One subsystem of GCA_013304445.1 (dienerlab/2026_strain_course), a genome-scale metabolic model of an organism or community that the file does not name: 57 reactions and 6 genes.

1. ATP:D-fructose 6-phosphotransferase, EC 2.7.1.1, 2.7.1.2
   ATP + D-Fructose -> H+ + ADP + D-fructose-6-phosphate  (cytosol)
   Genes: JAAITA010000006_1_119

2. ITP:D-fructose 6-phosphotransferase, EC 2.7.1.1, 2.7.1.2
   ITP + D-Fructose -> H+ + IDP + D-fructose-6-phosphate  (cytosol)
   Genes: JAAITA010000006_1_119

3. D-Ribose 1,5-phosphomutase, EC 5.4.2.7
   Ribose 1-phosphate <-> ribose-5-phosphate  (cytosol)
   Genes: JAAITA010000001_1_60 or JAAITA010000003_1_31

4. dATP:D-fructose 6-phosphotransferase, EC 2.7.1.1, 2.7.1.2
   D-Fructose + dATP -> H+ + D-fructose-6-phosphate + dADP  (cytosol)
   Genes: JAAITA010000006_1_119

5. ATP:D-mannose 6-phosphotransferase, EC 2.7.1.1, 2.7.1.2
   ATP + D-Mannose -> H+ + ADP + D-mannose-6-phosphate  (cytosol)
   Genes: JAAITA010000006_1_119

6. ITP:D-mannose 6-phosphotransferase, EC 2.7.1.1, 2.7.1.2
   ITP + D-Mannose -> H+ + IDP + D-mannose-6-phosphate  (cytosol)
   Genes: JAAITA010000006_1_119

7. dATP:D-mannose 6-phosphotransferase, EC 2.7.1.1, 2.7.1.2
   dATP + D-Mannose -> H+ + dADP + D-mannose-6-phosphate  (cytosol)
   Genes: JAAITA010000006_1_119

8. ATP:beta-D-glucose 6-phosphotransferase, EC 2.7.1.1, 2.7.1.2
   beta-D-Glucose + ATP -> H+ + ADP + beta-D-Glucose 6-phosphate  (cytosol)
   Genes: JAAITA010000006_1_119

9. alpha-D-glucose 1,6-phosphomutase, EC 5.4.2.2
   Glucose-1-phosphate <-> beta-D-Glucose 6-phosphate  (cytosol)
   Genes: JAAITA010000003_1_31

10. ATP:D-glucosamine 6-phosphotransferase, EC 2.7.1.1, 2.7.1.2
   ATP + GLUM -> H+ + ADP + D-Glucosamine phosphate  (cytosol)
   Genes: JAAITA010000006_1_119

11. ITP:D-glucosamine 6-phosphotransferase, EC 2.7.1.1, 2.7.1.2
   ITP + GLUM -> H+ + IDP + D-Glucosamine phosphate  (cytosol)
   Genes: JAAITA010000006_1_119

12. dATP:D-glucosamine 6-phosphotransferase, EC 2.7.1.1, 2.7.1.2
   dATP + GLUM -> H+ + D-Glucosamine phosphate + dADP  (cytosol)
   Genes: JAAITA010000006_1_119

13. ATP:D-hexose 6-phosphotransferase, EC 2.7.1.1, 2.7.1.2
   ATP + D-Hexose -> ADP + D-Hexose 6-phosphate  (cytosol)
   Genes: JAAITA010000006_1_119

14. ITP:D-hexose 6-phosphotransferase, EC 2.7.1.1, 2.7.1.2
   ITP + D-Hexose -> IDP + D-Hexose 6-phosphate  (cytosol)
   Genes: JAAITA010000006_1_119

15. dATP:D-hexose 6-phosphotransferase, EC 2.7.1.1, 2.7.1.2
   dATP + D-Hexose -> dADP + D-Hexose 6-phosphate  (cytosol)
   Genes: JAAITA010000006_1_119

16. ATP:D-hexose 6-phosphotransferase, EC 2.7.1.1, 2.7.1.2
   ATP + Sorbitol -> H+ + ADP + Sorbitol 6-phosphate  (cytosol)
   Genes: JAAITA010000006_1_119

17. ITP:D-hexose 6-phosphotransferase, EC 2.7.1.1, 2.7.1.2
   ITP + Sorbitol -> H+ + IDP + Sorbitol 6-phosphate  (cytosol)
   Genes: JAAITA010000006_1_119

18. dATP:D-hexose 6-phosphotransferase, EC 2.7.1.1, 2.7.1.2
   Sorbitol + dATP -> H+ + dADP + Sorbitol 6-phosphate  (cytosol)
   Genes: JAAITA010000006_1_119

19. alpha-D-Hexose 1-phosphate 1,6-phosphomutase, EC 5.4.2.2
   alpha-D-Hexose 1-phosphate <-> alpha-D-Hexose 6-phosphate  (cytosol)
   Genes: JAAITA010000003_1_31

20. Dextrin 6-alpha-D-glucanohydrolase, EC 3.2.1.33, 2.4.1.25
   H2O + Starch -> D-Glucose + Amylose  (cytosol)
   Genes: JAAITA010000010_1_51

21. ATP:D-glucose 6-phosphotransferase, EC 2.7.1.1, 2.7.1.2
   D-Glucose + ATP -> H+ + ADP + D-glucose-6-phosphate  (cytosol)
   Genes: JAAITA010000006_1_119

22. alpha-D-Glucose 1-phosphate 1,6-phosphomutase, EC 5.4.2.2
   Glucose-1-phosphate <-> D-glucose-6-phosphate  (cytosol)
   Genes: JAAITA010000003_1_31

23. ITP:D-glucose 6-phosphotransferase, EC 2.7.1.1, 2.7.1.2
   D-Glucose + ITP -> H+ + D-glucose-6-phosphate + IDP  (cytosol)
   Genes: JAAITA010000006_1_119

24. dATP:D-glucose 6-phosphotransferase, EC 2.7.1.1, 2.7.1.2
   D-Glucose + dATP -> H+ + D-glucose-6-phosphate + dADP  (cytosol)
   Genes: JAAITA010000006_1_119

25. Amylomaltase (maltotriose), EC 2.4.1.25
   Maltose + Amylotriose <-> D-Glucose + Maltotetraose  (cytosol)
   Genes: JAAITA010000010_1_51

26. Amylomaltase (maltotetraose), EC 2.4.1.25
   Maltose + Maltotetraose <-> D-Glucose + Maltopentaose  (cytosol)
   Genes: JAAITA010000010_1_51

27. Amylomaltase (maltopentaose), EC 2.4.1.25
   Maltose + Maltopentaose <-> D-Glucose + Maltohexaose  (cytosol)
   Genes: JAAITA010000010_1_51

28. Amylomaltase (maltohexaose), EC 2.4.1.25
   Maltose + Maltohexaose <-> D-Glucose + Maltoheptaose  (cytosol)
   Genes: JAAITA010000010_1_51

29. 1,4-alpha-D-Glucan:orthophosphate alpha-D-glucosyltransferase, EC 2.4.1.1
   Phosphate + Starch -> Glucose-1-phosphate + Amylose  (cytosol)
   Genes: JAAITA010000009_1_101 or JAAITA010000010_1_49

30. glycogen phosphorylase, EC 2.4.1.1
   Phosphate + branching glycogen <-> Glucose-1-phosphate + glycogen(n-1)branch  (cytosol)
   Genes: JAAITA010000009_1_101 or JAAITA010000010_1_49

31. ITP:D-glucose 6-phosphotransferase, EC 2.7.1.1, 2.7.1.2
   beta-D-Glucose + ITP -> H+ + IDP + beta-D-Glucose 6-phosphate  (cytosol)
   Genes: JAAITA010000006_1_119

32. ATP:D-fructose 6-phosphotransferase, EC 2.7.1.1, 2.7.1.2
   ATP + D-Fructose -> H+ + ADP + 6-O-phosphonato-beta-D-fructofuranose  (cytosol)
   Genes: JAAITA010000006_1_119

33. ITP:D-fructose 6-phosphotransferase, EC 2.7.1.1, 2.7.1.2
   ITP + D-Fructose -> H+ + IDP + 6-O-phosphonato-beta-D-fructofuranose  (cytosol)
   Genes: JAAITA010000006_1_119

34. D-Ribose 1,5-phosphomutase, EC 5.4.2.7
   Ribose 1-phosphate <-> alpha-D-Ribose 5-phosphate  (cytosol)
   Genes: JAAITA010000001_1_60 or JAAITA010000003_1_31

35. dATP:D-glucose 6-phosphotransferase, EC 2.7.1.1, 2.7.1.2
   beta-D-Glucose + dATP -> H+ + dADP + beta-D-Glucose 6-phosphate  (cytosol)
   Genes: JAAITA010000006_1_119

36. dATP:D-fructose 6-phosphotransferase, EC 2.7.1.1, 2.7.1.2
   D-Fructose + dATP -> H+ + dADP + 6-O-phosphonato-beta-D-fructofuranose  (cytosol)
   Genes: JAAITA010000006_1_119

37. ATP:D-mannose 6-phosphotransferase, EC 2.7.1.1, 2.7.1.2
   ATP + ALPHA-D-MANNOSE -> H+ + ADP + D-mannose-6-phosphate  (cytosol)
   Genes: JAAITA010000006_1_119

38. ATP:D-mannose 6-phosphotransferase, EC 2.7.1.1, 2.7.1.2
   ATP + beta-D-Mannose -> H+ + ADP + D-mannose-6-phosphate  (cytosol)
   Genes: JAAITA010000006_1_119

39. ITP:D-mannose 6-phosphotransferase, EC 2.7.1.1, 2.7.1.2
   ITP + ALPHA-D-MANNOSE -> H+ + IDP + D-mannose-6-phosphate  (cytosol)
   Genes: JAAITA010000006_1_119

40. ITP:D-mannose 6-phosphotransferase, EC 2.7.1.1, 2.7.1.2
   ITP + beta-D-Mannose -> H+ + IDP + D-mannose-6-phosphate  (cytosol)
   Genes: JAAITA010000006_1_119

41. dATP:D-mannose 6-phosphotransferase, EC 2.7.1.1, 2.7.1.2
   dATP + ALPHA-D-MANNOSE -> H+ + dADP + D-mannose-6-phosphate  (cytosol)
   Genes: JAAITA010000006_1_119

42. dATP:D-mannose 6-phosphotransferase, EC 2.7.1.1, 2.7.1.2
   dATP + beta-D-Mannose -> H+ + dADP + D-mannose-6-phosphate  (cytosol)
   Genes: JAAITA010000006_1_119

43. ATP:D-glucosamine 6-phosphotransferase, EC 2.7.1.1, 2.7.1.2
   ATP + beta-D-Glucosamine -> H+ + ADP + D-Glucosamine phosphate  (cytosol)
   Genes: JAAITA010000006_1_119

44. ITP:D-glucosamine 6-phosphotransferase, EC 2.7.1.1, 2.7.1.2
   ITP + beta-D-Glucosamine -> H+ + IDP + D-Glucosamine phosphate  (cytosol)
   Genes: JAAITA010000006_1_119

45. dATP:D-glucosamine 6-phosphotransferase, EC 2.7.1.1, 2.7.1.2
   dATP + beta-D-Glucosamine -> H+ + D-Glucosamine phosphate + dADP  (cytosol)
   Genes: JAAITA010000006_1_119

46. ATP:D-fructose 6-phosphotransferase, EC 2.7.1.1, 2.7.1.2
   ATP + FRUCTOSE -> H+ + ADP + 6-O-phosphonato-beta-D-fructofuranose  (cytosol)
   Genes: JAAITA010000006_1_119

47. R06158, EC 3.2.1.33, 2.4.1.25
   H2O + Dextrin -> Amylose + ALPHA-D-GLUCOSE  (cytosol)
   Genes: JAAITA010000010_1_51

48. ITP:D-glucose 6-phosphotransferase, EC 2.7.1.1, 2.7.1.2
   ITP + ALPHA-D-GLUCOSE -> H+ + IDP + 6-O-phosphonato-alpha-D-glucopyranose  (cytosol)
   Genes: JAAITA010000006_1_119

49. dATP:D-glucose 6-phosphotransferase, EC 2.7.1.1, 2.7.1.2
   dATP + ALPHA-D-GLUCOSE -> H+ + dADP + 6-O-phosphonato-alpha-D-glucopyranose  (cytosol)
   Genes: JAAITA010000006_1_119

50. ATP:alpha-D-glucose 6-phosphotransferase, EC 2.7.1.1, 2.7.1.2
   ATP + ALPHA-D-GLUCOSE -> H+ + ADP + 6-O-phosphonato-alpha-D-glucopyranose  (cytosol)
   Genes: JAAITA010000006_1_119

51. R06185, EC 2.4.1.1
   Phosphate + Dextrin -> Glucose-1-phosphate + Amylose  (cytosol)
   Genes: JAAITA010000009_1_101 or JAAITA010000010_1_49

52. gamma-amylase (exo, acting on n=27 starch), EC 3.2.1.3
   26 H2O + starch (n=27, 3xalpha1-6, 23xalpha1-4)-e0 -> 27 D-Glucose  (extracellular space)

53. gamma-amylase (exo, acting on maltotridecaose), EC 3.2.1.3
   Maltotridecaose-e0 + 12 H2O -> 13 D-Glucose  (extracellular space)

54. gamma-amylase (exo, acting on Maltoundecaose), EC 3.2.1.3
   10 H2O + Maltoundecaose-e0 -> 11 D-Glucose  (extracellular space)

55. gamma-amylase (exo, acting on Maltooctaose), EC 3.2.1.3
   7 H2O + Maltooctaose-e0 -> 8 D-Glucose  (extracellular space)

56. gamma-amylase (exo, acting on Maltohexaose), EC 3.2.1.3
   5 H2O + Maltohexaose-e0 -> 6 D-Glucose  (extracellular space)

57. gamma-amylase (exo, acting on n=19 starch), EC 3.2.1.3
   18 H2O + starch (n=19, 3xalpha1-6, 15xalpha1-4)-e0 -> 19 D-Glucose  (extracellular space)

Subsystem: glycogen degradation II